One subsystem of AGORA2 Clostridium culturomicsense CL 6, a genome-scale metabolic model of Clostridium culturomicsense CL 6, version 2.01: 4 reactions and 8 genes.

1. GTP diphosphokinase, EC 2.7.6.5
   ATP + GTP → AMP + Guanosine 3-diphosphate 5-triphosphate + proton  (cytosol)
   Genes: Clostridium_culturomicsense_CL_6.RAST.CDS.2303 or (Clostridium_culturomicsense_CL_6.RAST.CDS.1092 or Clostridium_culturomicsense_CL_6.RAST.CDS.2238 or Clostridium_culturomicsense_CL_6.RAST.CDS.2093)

2. 5-Nucleotidase (dTMP), EC 3.1.3.35, 3.1.3.5, 3.1.3.89
   Water + NMN → hydrogenphosphate + N-Ribosylnicotinamide  (cytosol)
   Genes: Clostridium_culturomicsense_CL_6.RAST.CDS.2688 or Clostridium_culturomicsense_CL_6.RAST.CDS.1628 or Clostridium_culturomicsense_CL_6.RAST.CDS.620

3. Riboflavin Kinase, EC 2.7.1.26
   ATP + Riboflavin → ADP + FMN + proton  (cytosol)
   Genes: Clostridium_culturomicsense_CL_6.RAST.CDS.4200 and Clostridium_culturomicsense_CL_6.RAST.CDS.4200

4. FMN Adenylyltransferase, EC 2.7.7.2
   ATP + FMN + proton → Flavin adenine dinucleotide oxidized + Diphosphate  (cytosol)
   Genes: Clostridium_culturomicsense_CL_6.RAST.CDS.4200 and Clostridium_culturomicsense_CL_6.RAST.CDS.4200

Subsystem: Vitamin B2 metabolism